# Glycerolipid metabolism - Cobetia sp. cqz5-12
KEGG pathway cobc00561
Organism: Cobetia sp. cqz5-12 (Prokaryotes > Bacteria > other Gammaproteobacteria > Cobetia)
The steps and any description are KEGG's general ones. This genome's genes are matched to them by orthology.
Only part of this genome's gene assignments is listed here.
Class: Metabolism > Lipid metabolism

Reactions:
sn-Glycerol 3-phosphate => 1-Acyl-sn-glycerol 3-phosphate. sn-Glycerol 3-phosphate + Acyl-CoA <=> 1-Acyl-sn-glycerol 3-phosphate + CoA (R00851, EC 2.3.1.15). Catalysed by glycerol-3-phosphate O-acyltransferase: plsB (F8A90_14830).
1-Acyl-sn-glycerol 3-phosphate => Phosphatidate. Phosphatidate + CoA <=> 1-Acyl-sn-glycerol 3-phosphate + Acyl-CoA (R02241, EC 2.3.1.51). Catalysed by 1-acyl-sn-glycerol-3-phosphate acyltransferase: F8A90_16565.
Glycerol => sn-Glycerol 3-phosphate. ATP + Glycerol <=> ADP + sn-Glycerol 3-phosphate (R00847, EC 2.7.1.30). Catalysed by glycerol kinase: glpK (F8A90_12150).
Acyl phosphate + sn-Glycerol 3-phosphate => 1-Acyl-sn-glycerol 3-phosphate. Acyl phosphate + sn-Glycerol 3-phosphate <=> 1-Acyl-sn-glycerol 3-phosphate + Orthophosphate (R12241, EC 2.3.1.275). Catalysed by acyl phosphate:glycerol-3-phosphate acyltransferase: F8A90_15160.
1,2-Diacyl-sn-glycerol => Phosphatidate. ATP + 1,2-Diacyl-sn-glycerol <=> ADP + Phosphatidate (R02240, EC 2.7.1.107). Catalysed by diacylglycerol kinase (ATP): F8A90_15240.
Digalactosyl-diacylglycerol => 1,2-Diacyl-3-beta-D-galactosyl-sn-glycerol. Digalactosyl-diacylglycerol + H2O <=> 1,2-Diacyl-3-beta-D-galactosyl-sn-glycerol + D-Galactose (R04470, EC 3.2.1.22). Catalysed by alpha-galactosidase: F8A90_09120.
Glycerone => Glycerone phosphate. ATP + Glycerone <=> ADP + Glycerone phosphate (R01011, EC 2.7.1.29). Catalysed by glycerone kinase: F8A90_12835.
D-Glyceraldehyde <=> D-Glycerate. D-Glyceraldehyde + NAD+ + H2O <=> D-Glycerate + NADH + H+ (R01752, EC 1.2.1.3). Catalysed by aldehyde dehydrogenase (NAD+): F8A90_06750, F8A90_10625.
D-Glycerate => 2-Phospho-D-glycerate. D-Glycerate + ATP <=> 2-Phospho-D-glycerate + ADP (R08572, EC 2.7.1.165). Catalysed by glycerate 2-kinase: F8A90_11875.
Glycerol <=> D-Glyceraldehyde. Glycerol + NADP+ <=> D-Glyceraldehyde + NADPH + H+ (R01041, EC 1.1.1.2). Catalysed by alcohol dehydrogenase (NADP+): F8A90_10175.
Acyl-[acyl-carrier protein] => Acyl phosphate. Acyl-[acyl-carrier protein] + Orthophosphate <=> Acyl phosphate + Acyl-carrier protein (R12240, EC 2.3.1.274). Catalysed by phosphate acyltransferase: plsX (F8A90_04430).
